One subsystem of Gut microbiome atlas model msp_0229, a genome-scale metabolic model of Prevotella sp. 885 (metagenomic species pangenome msp_0229): 9 reactions.
The model file names no subsystems; reactions are grouped by the subsystem or pathway that their identifiers have in BiGG, VMH, KEGG or MetaCyc, so a group may be only a fragment of its pathway.

1. Formate:NAD+ oxidoreductase, EC 1.2.1.2
   NAD + Formate -> NADH + CO2  (cytosol)

2. glycine synthase, EC 2.1.2.10
   NAD + Glycine + Tetrahydrofolate <-> NADH + CO2 + NH3 + 5-10-Methylenetetrahydrofolate  (cytosol)

3. glycolaldehyde:NAD+ oxidoreductase, EC 1.2.1.21
   H2O + NAD + Glycolaldehyde -> NADH + 2 H+ + Glycolate  (cytosol)

4. (S)-2-Hydroxy-acid:oxygen 2-oxidoreductase, EC 1.1.3.15
   O2 + Glycolate -> H2O2 + Glyoxalate  (cytosol)

5. Glycolate:NAD+ oxidoreductase, EC 1.1.1.26, 1.1.1.29
   NADH + Glyoxalate + H+ -> NAD + Glycolate  (cytosol)

6. 2-Phosphoglycolate phosphohydrolase, EC 3.1.3.18
   H2O + 2-Phosphoglycolate -> Phosphate + H+ + Glycolate  (cytosol)

7. (R)-Glycerate:NAD+ oxidoreductase, EC 1.1.1.60
   NADH + H+ + Tartronate semialdehyde -> NAD + Glycerate  (cytosol)

8. (R)-Glycerate:NADP+ oxidoreductase, EC 1.1.1.60
   NADPH + H+ + Tartronate semialdehyde -> NADP + Glycerate  (cytosol)

9. L-Glutamate:ferredoxin oxidoreductase (transaminating), EC 1.4.7.1
   2-Oxoglutarate + L-Glutamine + 2 H+ + 2 Reducedferredoxin -> 2 L-Glutamate + 2 Oxidizedferredoxin  (cytosol)

Subsystem: Glyoxylate and dicarboxylate metabolism